Alternate Carbon Metabolism in Escherichia coli (genome 562.16328) (part 1 of 2)
Subsystem of BiGGr 562_16328, a genome-scale metabolic model of Escherichia coli (genome 562.16328). It holds 233 reactions and 218 genes.
The model file names no subsystems; reactions are grouped by the subsystem or pathway that their identifiers have in BiGG, VMH, KEGG or MetaCyc, so a group may be only a fragment of its pathway.

1. phosphopentomutase (PPM), EC 5.4.2, 5.4.2.2, 5.4.2.7
   alpha-D-ribose 1-phosphate(2-) <-> D-ribofuranose 5-phosphate(2-)  (cytosol)
   Genes: HMEHKHHG_04726
   Rhea 18793

2. ribose 5-phosphate phosphatase (R5PP)
   H2O + D-ribofuranose 5-phosphate(2-) -> phosphate + D-ribofuranose  (cytosol)
   Genes: HMEHKHHG_03801 or HMEHKHHG_01350 or HMEHKHHG_03952 or HMEHKHHG_01807 or HMEHKHHG_00064
   Rhea 29471

3. ribokinase (RBK), EC 2.7.1.15
   ATP(4-) + D-ribofuranose -> ADP(3-) + hydron + D-ribofuranose 5-phosphate(2-)  (cytosol)
   Genes: HMEHKHHG_00122
   Rhea 13697

4. Propionate kinase (PPAKr), EC 2.7.2.15
   ADP(3-) + propanoyl phosphate(2-) <-> ATP(4-) + propionate  (cytosol)
   Genes: HMEHKHHG_00743
   Rhea 23148

5. xylulokinase (XYLK), EC 2.7.1.17
   ATP(4-) + D-xylulose -> ADP(3-) + hydron + D-xylulose 5-phosphate(2-)  (cytosol)
   Genes: HMEHKHHG_04643 or HMEHKHHG_05307
   Rhea 10964

6. galactokinase (GALKr), EC 2.7.1.6
   ATP(4-) + alpha-D-galactose <-> ADP(3-) + alpha-D-galactose 1-phosphate(2-) + hydron  (cytosol)
   Genes: HMEHKHHG_03872
   Rhea 13553

7. UDPglucose--hexose-1-phosphate uridylyltransferase (UGLT), EC 2.7.7.12
   alpha-D-galactose 1-phosphate(2-) + UDP-alpha-D-glucose(2-) <-> D-glucopyranose 1-phosphate(2-) + UDP-alpha-D-galactose(2-)  (cytosol)
   Genes: HMEHKHHG_03871

8. phosphoglucomutase (PGMT), EC 5.4.2.2, 5.4.2.5, 5.4.2.8
   D-glucopyranose 1-phosphate(2-) <-> D-glucopyranose 6-phosphate(2-)  (cytosol)
   Genes: HMEHKHHG_01350 or HMEHKHHG_03938 or HMEHKHHG_03011

9. alpha,alpha-trehalose-phosphate synthase (UDP-forming) (TRE6PS), EC 2.4.1.15
   D-glucopyranose 6-phosphate(2-) + UDP-alpha-D-glucose(2-) -> hydron + alpha,alpha-trehalose 6-phosphate(2-) + UDP(3-)  (cytosol)
   Genes: HMEHKHHG_02339
   Rhea 18889

10. Cinnamate dioxygenase (CINNDO), EC 1.14.12.19
   trans-cinnamate + hydron + NADH(2-) + dioxygen -> (E)-3-[(5S,6R)-5,6-dihydroxycyclohexa-1,3-dienyl]acrylate + NAD(1-)  (cytosol)
   Genes: HMEHKHHG_01519 and HMEHKHHG_01523 and HMEHKHHG_01521 and HMEHKHHG_01522
   Rhea 25058

11. 2,3-dihydroxycinnamate dehydrogenase (DHCIND), EC 1.3.1.87
   (E)-3-[(5S,6R)-5,6-dihydroxycyclohexa-1,3-dienyl]acrylate + NAD(1-) -> trans-caffeate + hydron + NADH(2-)  (cytosol)
   Genes: HMEHKHHG_01520

12. 2,3-dihydroxycinnamate 1,2-dioxygenase (DHCINDO), EC 1.13.11.16
   trans-caffeate + dioxygen -> hydron + 2-hydroxy-6-oxonona-2,4,7-trienedioate  (cytosol)
   Genes: HMEHKHHG_04293

13. lacaldehyde reductase (S-propane-1,2-diol forming) (LCARS), EC 1.1.1.77
   hydron + (S)-lactaldehyde + NADH(2-) <-> (S)-propane-1,2-diol + NAD(1-)  (cytosol)
   Genes: HMEHKHHG_01233
   Rhea 15933

14. aldehyde dehydrogenase (butanal, NAD) (ALDD4)
   butanal + H2O + NAD(1-) -> butyrate + 2 hydron + NADH(2-)  (cytosol)
   Rhea 69088

15. Acetyl-CoA:butyrate-CoA transferase (BUTCT), EC 2.8.3.8
   acetyl-CoA(4-) + butyrate -> acetate + butyryl-CoA(4-)  (cytosol)
   Genes: GAP
   Rhea 30071

16. alcohol dehydrogenase (glycerol) (ALCD19), EC 1.1.1.21, 1.1.1.72
   D-glyceraldehyde + hydron + NADH(2-) <-> glycerol + NAD(1-)  (cytosol)
   Genes: HMEHKHHG_02878 or HMEHKHHG_03145
   Rhea 30027

17. glycerol kinase (GLYK), EC 2.7.1.30
   ATP(4-) + glycerol -> ADP(3-) + sn-glycerol 3-phosphate(2-) + hydron  (cytosol)
   Genes: HMEHKHHG_00301
   Rhea 21644

18. glycerol-3-phosphatase (G3PT), EC 3.1.3.2, 3.1.3.21
   sn-glycerol 3-phosphate(2-) + H2O -> glycerol + phosphate  (cytosol)
   Genes: HMEHKHHG_03801 or HMEHKHHG_03952
   Rhea 66372

19. Glycerol dehydrogenase (GLYCDx), EC 1.1.1.6
   glycerol + NAD(1-) -> dihydroxyacetone + hydron + NADH(2-)  (cytosol)
   Genes: HMEHKHHG_05281
   Rhea 13769

20. Dihydroxyacetone phosphotransferase (DHAPT), EC 2.7.1.121
   dihydroxyacetone + phosphonatoenolpyruvate -> glycerone phosphate(2-) + pyruvate  (cytosol)
   Genes: HMEHKHHG_03188 and HMEHKHHG_03190 and HMEHKHHG_01699 and HMEHKHHG_01700 and HMEHKHHG_03189
   Rhea 18381

21. Rhamnulose-1-phosphate aldolase (RMPA), EC 4.1.2.19
   L-rhamnulose 1-phosphate(2-) <-> glycerone phosphate(2-) + (S)-lactaldehyde  (cytosol)
   Genes: HMEHKHHG_00277
   Rhea 19689

22. Tagatose-bisphosphate aldolase (TGBPA), EC 4.1.2.40
   D-tagatofuranose 1,6-bisphosphate(4-) <-> glycerone phosphate(2-) + glyceraldehyde 3-phosphate(2-)  (cytosol)
   Genes: (HMEHKHHG_00727 and HMEHKHHG_00720) or (HMEHKHHG_02076 and HMEHKHHG_02075)

23. glycerol-3-phosphate dehydrogenase (NADP) (G3PD2), EC 1.1.1.94
   sn-glycerol 3-phosphate(2-) + NADP(3-) <-> glycerone phosphate(2-) + hydron + NADPH(4-)  (cytosol)
   Genes: HMEHKHHG_05361
   Rhea 11096

24. L-fuculose 1-phosphate aldolase (FCLPA), EC 4.1.2.17
   L-fuculose 1-phosphate(2-) <-> glycerone phosphate(2-) + (S)-lactaldehyde  (cytosol)
   Genes: HMEHKHHG_01232
   Rhea 12933

25. alkaline phosphatase (ALKP), EC 3.1.3, 3.1.3.1, 3.1.3.2
   glycerone phosphate(2-) + H2O -> dihydroxyacetone + phosphate  (cytosol)
   Genes: HMEHKHHG_01350
   Rhea 51728

26. lactaldehyde dehydrogenase (LCADi), EC 1.2.1.22
   H2O + (S)-lactaldehyde + NAD(1-) -> 2 hydron + (S)-lactate + NADH(2-)  (cytosol)
   Genes: HMEHKHHG_02943
   Rhea 14277

27. sorbitol-6-phosphate dehydrogenase (SBTPD), EC 1.1.1.140
   NAD(1-) + D-glucitol 6-phosphate(2-) <-> beta-D-fructofuranose 6-phosphate(2-) + hydron + NADH(2-)  (cytosol)
   Genes: HMEHKHHG_01333
   Rhea 19837

28. mannose-6-phosphate isomerase (MAN6PI), EC 5.3.1.8
   alpha-D-mannose 6-phosphate(2-) <-> beta-D-fructofuranose 6-phosphate(2-)  (cytosol)
   Genes: HMEHKHHG_02706

29. mannitol-1-phosphate 5-dehydrogenase (M1PD), EC 1.1.1.17
   D-mannitol 1-phosphate(2-) + NAD(1-) <-> beta-D-fructofuranose 6-phosphate(2-) + hydron + NADH(2-)  (cytosol)
   Genes: HMEHKHHG_05350
   Rhea 19661

30. D-fructose 6-phosphate phosphatase (F6PP)
   beta-D-fructofuranose 6-phosphate(2-) + H2O -> beta-D-fructofuranose + phosphate  (cytosol)
   Genes: HMEHKHHG_03801 or HMEHKHHG_00064 or HMEHKHHG_01350 or HMEHKHHG_01807 or HMEHKHHG_00198

31. xylose isomerase (XYLI2), EC 5.3.1.5
   D-glucopyranose <-> beta-D-fructofuranose  (cytosol)
   Genes: HMEHKHHG_05308

32. hexokinase (D-fructose:ATP) (HEX7), EC 2.7.1.1, 2.7.1.4
   ATP(4-) + beta-D-fructofuranose -> ADP(3-) + beta-D-fructofuranose 6-phosphate(2-) + hydron  (cytosol)
   Genes: HMEHKHHG_04253

33. Allulose 6-phosphate epimerase (ALLULPE), EC 5.1.3, 5.1.3.-
   D-psicose 6-phosphate(2-) <-> beta-D-fructofuranose 6-phosphate(2-)  (cytosol)
   Genes: GAP

34. Galactitol-1-phosphate dehydrogenase (GLTPD), EC 1.1.1.251, 1.1.1.
   galactitol 1-phosphate(2-) + NAD(1-) <-> hydron + NADH(2-) + D-tagatopyranose 1-phosphate(2-)  (cytosol)
   Genes: HMEHKHHG_02080

35. Mannonate oxidoreductase (MANAO), EC 1.1.1.57
   D-mannonate + NAD(1-) <-> D-fructofuranuronate + hydron + NADH(2-)  (cytosol)
   Genes: HMEHKHHG_02802 and HMEHKHHG_02803

36. glucuronate isomerase (D-glucuronate) (GUI1), EC 5.3.1.12
   D-glucopyranuronate <-> D-fructofuranuronate  (cytosol)
   Genes: HMEHKHHG_00769
   Rhea 13049

37. tagaturonate reductase (TAGURr), EC 1.1.1.58
   D-altronate + NAD(1-) <-> hydron + NADH(2-) + D-tagaturonate  (cytosol)
   Genes: HMEHKHHG_02834
   Rhea 17813

38. 2-dehydro-L-gulonate reductase (NADH) (2DGULRx)
   2-dehydro-L-idonate + hydron + NADH(2-) -> L-idonate + NAD(1-)  (cytosol)
   Genes: HMEHKHHG_05296
   Rhea 27818

39. L-idonate 5-dehydrogenase (IDOND), EC 1.1.1.264, 1.1.1.366
   5-dehydro-D-gluconate + hydron + NADH(2-) <-> L-idonate + NAD(1-)  (cytosol)
   Genes: HMEHKHHG_04880
   Rhea 21172

40. 2,3-dihydroxyphenylpropionate dehydrogenase (DHPPD), EC 1.3.1.87
   3-(cis-5,6-dihydroxycyclohexa-1,3-dienyl)propanoate + NAD(1-) -> 3-(2,3-dihydroxyphenyl)propanoate + hydron + NADH(2-)  (cytosol)
   Genes: HMEHKHHG_01520
   Rhea 25062

41. 2,3-dihydroxypheylpropionate 1,2-dioxygenase (HPPPNDO), EC 1.13.11.16
   3-(2,3-dihydroxyphenyl)propanoate + dioxygen -> hydron + 2-hydroxy-6-oxonona-2,4-dienedioate  (cytosol)
   Genes: HMEHKHHG_04293

42. 2,5-diketo-D-gluconate reductase (NADPH) (DKGLCNR2y), EC 1.1.1, 1.1.1.215
   2,5-didehydro-D-gluconate + hydron + NADPH(4-) -> 5-dehydro-D-gluconate + NADP(3-)  (cytosol)
   Genes: HMEHKHHG_05296
   Rhea 27634

43. L-indonate 5-dehydrogenase (NADP) (IDOND2), EC 1.1.1.264
   5-dehydro-D-gluconate + hydron + NADPH(4-) -> L-idonate + NADP(3-)  (cytosol)
   Genes: HMEHKHHG_04880
   Rhea 21176

44. aldehyde dehydrogenase (acetaldehyde, NADP) (ALDD2y), EC 1.2.1.-, 1.2.1.4, 1.2.1.5
   acetaldehyde + H2O + NADP(3-) -> acetate + 2 hydron + NADPH(4-)  (cytosol)
   Genes: HMEHKHHG_05336 or HMEHKHHG_00915 or HMEHKHHG_00921 or HMEHKHHG_04152 or HMEHKHHG_04878
   Rhea 25298

45. 2-dehydro-L-gulonate reductase (NADPH) (2DGULRy)
   2-dehydro-L-idonate + hydron + NADPH(4-) -> L-idonate + NADP(3-)  (cytosol)
   Genes: HMEHKHHG_05296
   Rhea 29839

46. gamma-glutamyl-gamma aminobutyric acid dehydrogenase (GGGABADr), EC 1.2.1.-
   gamma-glutamyl-gamma-aminobutyraldehyde + H2O + NADP(3-) <-> 4-(L-gamma-glutamylamino)butanoate + 2 hydron + NADPH(4-)  (cytosol)
   Genes: HMEHKHHG_03028
   Rhea 28410

47. gamma-glutamyl-gamma-aminobutyric acid hydrolase (GGGABAH), EC 3.5.1.94
   4-(L-gamma-glutamylamino)butanoate + H2O -> gamma-aminobutyric acid + L-glutamate(1-)  (cytosol)
   Genes: HMEHKHHG_03030
   Rhea 19737

48. gamma glutamyl putrescine synthase (GGPTRCS), EC 6.3.1.11
   ATP(4-) + L-glutamate(1-) + 1,4-butanediammonium -> ADP(3-) + gamma-L-glutamylputrescinium(1+) + hydron + phosphate  (cytosol)
   Genes: HMEHKHHG_03031
   Rhea 13633

49. gamma glutamyl putrescine oxidase (GGPTRCO)
   gamma-L-glutamylputrescinium(1+) + H2O + dioxygen -> gamma-glutamyl-gamma-aminobutyraldehyde + hydrogen peroxide + ammonium  (cytosol)
   Genes: HMEHKHHG_03027
   Rhea 28414

50. Hydroxypyruvate reductase (NADPH) (HPYRRy), EC 1.1.1, 1.1.1.79, 1.1.1.81
   hydron + 3-hydroxypyruvate + NADPH(4-) -> D-glycerate + NADP(3-)  (cytosol)
   Genes: HMEHKHHG_03396 or HMEHKHHG_05296
   Rhea 18657

51. tartronate semialdehyde reductase (HOXPRx), EC 1.1.1, 1.1.1.60
   2-hydroxy-3-oxopropanoate + hydron + NADH(2-) <-> D-glycerate + NAD(1-)  (cytosol)
   Genes: HMEHKHHG_04133 or HMEHKHHG_00734
   Rhea 18845

52. ureidoglycolate dehydrogenase (URDGLYCD), EC 1.1.1.154, 1.1.1.350
   NAD(1-) + (-)-ureidoglycolate -> hydron + NADH(2-) + oxalurate  (cytosol)
   Genes: HMEHKHHG_04125
   Rhea 15329

53. 3-keto-L-gulonate 6-phosphate decarboxylase (KG6PDC), EC 4.1.1.85
   3-dehydro-L-gulonate 6-phosphate + hydron -> CO2 + L-xylulose 5-phosphate(2-)  (cytosol)
   Genes: HMEHKHHG_04954 or HMEHKHHG_05326
   Rhea 14353

54. L-xylulose 5-phosphate 3-epimerase (X5PL3E), EC 5.-.-.-, 5.1.3.22
   L-xylulose 5-phosphate(2-) -> L-ribulose 5-phosphate(2-)  (cytosol)
   Genes: HMEHKHHG_04953 or HMEHKHHG_05327
   Rhea 18497

55. L-ribulose-phosphate 4-epimerase (RBP4E), EC 5.1.3.4
   L-ribulose 5-phosphate(2-) <-> D-xylulose 5-phosphate(2-)  (cytosol)
   Genes: HMEHKHHG_04645 or HMEHKHHG_04952 or HMEHKHHG_05328
   Rhea 22368

56. 2,3 dioxo-L-gulonate reductase (DOGULNR), EC 1.1.1.130
   2,3-diketogulonate + hydron + NADH(2-) -> 3-dehydro-L-gulonate + NAD(1-)  (cytosol)
   Genes: HMEHKHHG_05319
   Rhea 21924

57. 3-keto-L-gulonate kinase (3KGK), EC 2.7.1.53
   3-dehydro-L-gulonate + ATP(4-) -> 3-dehydro-L-gulonate 6-phosphate + ADP(3-) + hydron  (cytosol)
   Genes: HMEHKHHG_05325
   Rhea 28222

58. 2,5-diketo-D-gluconate reductase (DKGLCNR1)
   2,5-didehydro-D-gluconate + hydron + NADPH(4-) -> 2-dehydro-L-idonate + NADP(3-)  (cytosol)
   Genes: HMEHKHHG_00914 or HMEHKHHG_04499
   Rhea 35111

59. 2-Dehydro-L-gulonate reductase to gluconate (NADH) (2DGULRGx)
   2-dehydro-L-idonate + hydron + NADH(2-) -> D-gluconate + NAD(1-)  (cytosol)
   Genes: HMEHKHHG_05296

60. gluconokinase (GNKr), EC 2.7.1.12
   ATP(4-) + D-gluconate -> 6-phosphonatooxy-D-gluconate + ADP(3-) + hydron  (cytosol)
   Genes: HMEHKHHG_00436 or HMEHKHHG_04879
   Rhea 19433

61. Phosphogluconate phosphatase (GNP)
   6-phosphonatooxy-D-gluconate + H2O -> D-gluconate + phosphate  (cytosol)
   Genes: HMEHKHHG_00081 or HMEHKHHG_01350

62. 5-keto-D-gluconate 5-reductase (5DKGR)
   D-gluconate + NAD(1-) <-> 5-dehydro-D-gluconate + hydron + NADH(2-)  (cytosol)
   Genes: HMEHKHHG_01189 or HMEHKHHG_04881
   Rhea 23940

63. 5-dehydro-D-gluconate reductase (5DGLCNR), EC 1.1.1, 1.1.1.69
   5-dehydro-D-gluconate + hydron + NADPH(4-) -> D-gluconate + NADP(3-)  (cytosol)
   Genes: HMEHKHHG_04881
   Rhea 23936

64. aldehyde dehydrogenase (propanal, NADP) (ALDD3y)
   H2O + NADP(3-) + propanal -> 2 hydron + NADPH(4-) + propionate  (cytosol)
   Genes: HMEHKHHG_05336 or HMEHKHHG_04878 or HMEHKHHG_00915
   Rhea 27918

65. 3-(3-hydroxy-phenyl)propionate hydroxylase (3HPPPNH), EC 1.14.13.127
   3-(3-hydroxyphenyl)propanoate + hydron + NADH(2-) + dioxygen -> 3-(2,3-dihydroxyphenyl)propanoate + H2O + NAD(1-)  (cytosol)
   Genes: HMEHKHHG_04294
   Rhea 24785

66. malate decarboxylating oxidoreductase (decarboxylating) (MALDDH), EC 1.1.1.83
   (R)-malate(2-) + NAD(1-) -> CO2 + NADH(2-) + pyruvate  (cytosol)
   Genes: HMEHKHHG_02514
   Rhea 18365

67. Hydroxypyruvate reductase (NADH) (HPYRRx), EC 1.1.1.26, 1.1.1.29, 1.1.1.81
   hydron + 3-hydroxypyruvate + NADH(2-) -> D-glycerate + NAD(1-)  (cytosol)
   Genes: HMEHKHHG_03396 or HMEHKHHG_05296
   Rhea 17905

68. L-galactonate oxidoreductase (GALCTLO), EC 1.1.1.
   L-galactonate + NAD(1-) -> hydron + NADH(2-) + D-tagaturonate  (cytosol)
   Genes: HMEHKHHG_04806
   Rhea 30183

69. Phenylpropanoate Dioxygenase (PPPNDO), EC 1.14.12.19
   hydron + NADH(2-) + dioxygen + 3-phenylpropionate -> 3-(cis-5,6-dihydroxycyclohexa-1,3-dienyl)propanoate + NAD(1-)  (cytosol)
   Genes: HMEHKHHG_01519 and HMEHKHHG_01523 and HMEHKHHG_01521 and HMEHKHHG_01522
   Rhea 20357

70. aldehyde dehydrogenase (phenylacetaldehyde, NAD) (ALDD19xr), EC 1.2.1.39, 1.2.1.5
   H2O + NAD(1-) + phenylacetaldehyde <-> 2 hydron + NADH(2-) + phenylacetate  (cytosol)
   Genes: HMEHKHHG_02971
   Rhea 21392

71. 3-hydroxycinnamate hydroxylase (3HCINNMH), EC 1.14.13.127
   trans-3-coumarate + hydron + NADH(2-) + dioxygen -> trans-caffeate + H2O + NAD(1-)  (cytosol)
   Genes: HMEHKHHG_04294

72. 7-?-hydroxysteroid dehydrogenase (CHOLID)
   Cholate c + NAD(1-) -> 3alpha,12alpha-dihydroxy-7-oxo-5beta-cholanate + hydron + NADH(2-)  (cytosol)
   Genes: HMEHKHHG_02700
   Rhea 19409

73. Propane-1,2-diol:NADP+ 1-oxidoreductase (PPDOy), EC 1.1.1
   hydron + (R)-lactaldehyde + NADPH(4-) -> (R)-propane-1,2-diol + NADP(3-)  (cytosol)
   Genes: HMEHKHHG_04316

74. oxepin-CoA hydrolase/ 3-oxo-5,6-dehydrosuberyl-CoA semialdehyde dehydrogenase (NADP+) (OXCOAHDH)
   2-oxepin-2(3H)-ylideneacetyl-CoA(4-) + 2 H2O + NADP(3-) -> 3-oxo-5,6-dehydrosuberyl-CoA(5-) + 2 hydron + NADPH(4-)  (cytosol)
   Genes: HMEHKHHG_02969
   Rhea 34875

75. 3-oxo-5,6-dehydrosuberyl-CoA thiolase (OXDHCOAT), EC 2.3.1.223
   3-oxo-5,6-dehydrosuberyl-CoA(5-) + coenzyme A(4-) -> 2,3-didehydroadipoyl-CoA(5-) + acetyl-CoA(4-)  (cytosol)
   Genes: HMEHKHHG_02959 and HMEHKHHG_02962
   Rhea 34799

76. 2,3-dehydroadipyl-CoA hydratase (DHACOAH), EC 4.2.1.17
   2,3-didehydroadipoyl-CoA(5-) + H2O <-> (3S)-hydroxyadipyl-CoA(5-)  (cytosol)
   Genes: HMEHKHHG_02963

77. 3-hydroxyadipyl-CoA dehydrogenase (NAD+) (HADPCOADH3), EC 1.1.1.157, 1.1.1.35
   (3S)-hydroxyadipyl-CoA(5-) + NAD(1-) <-> hydron + NADH(2-) + 3-oxoadipyl-CoA(5-)  (cytosol)
   Genes: HMEHKHHG_02961
   Rhea 34851

78. Methylmalonyl-CoA decarboxylase (MMCD), EC 4.1.1.41, 4.1.1.9
   hydron + (S)-methylmalonyl-CoA(5-) -> CO2 + propionyl-CoA(4-)  (cytosol)
   Genes: HMEHKHHG_01103
   Rhea 61340

79. Propanoyl-CoA: succinate CoA-transferase (PPCSCT), EC 2.8.3.1
   propionyl-CoA(4-) + succinate(2-) -> propionate + succinyl-CoA(5-)  (cytosol)
   Genes: HMEHKHHG_01102
   Rhea 28010

80. acetate-CoA ligase (ADP-forming) (ACCOAL), EC 6.2.1.13
   ATP(4-) + coenzyme A(4-) + propionate -> ADP(3-) + phosphate + propionyl-CoA(4-)  (cytosol)
   Genes: HMEHKHHG_05092 or HMEHKHHG_04307
   Rhea 29843

81. Phosphate acetyltransferase (PTA2), EC 2.3.1.222, 2.3.1.8
   phosphate + propionyl-CoA(4-) -> coenzyme A(4-) + propanoyl phosphate(2-)  (cytosol)
   Genes: HMEHKHHG_01803
   Rhea 28046

82. phenylacetate-CoA ligase (PACCOAL), EC 6.2.1.30
   ATP(4-) + coenzyme A(4-) + phenylacetate -> adenosine 5'-monophosphate(2-) + phenylacetyl-CoA(4-) + diphosphate(3-)  (cytosol)
   Genes: HMEHKHHG_02958
   Rhea 20956

83. phenylacetyl-CoA thioesterase (PACOAT)
   H2O + phenylacetyl-CoA(4-) -> coenzyme A(4-) + hydron + phenylacetate  (cytosol)
   Genes: HMEHKHHG_02960
   Rhea 70427

84. maltose O-acetyltransferase (MALTATr), EC 2.3.1.79
   acetyl-CoA(4-) + maltose <-> 1-O-acetylmaltose + coenzyme A(4-)  (cytosol)
   Genes: HMEHKHHG_04186
   Rhea 10456

85. D-glucose O-acetyltransferase (GLCATr), EC 2.3.1.79
   acetyl-CoA(4-) + D-glucopyranose <-> 6-O-acetyl-beta-D-glucose + coenzyme A(4-)  (cytosol)
   Genes: HMEHKHHG_04186

86. 2-Oxobutanoate formate lyase (OBTFL), EC 2.3.1, 2.3.1.54
   2-oxobutanoate + coenzyme A(4-) -> formate + propionyl-CoA(4-)  (cytosol)
   Genes: ((HMEHKHHG_03660 and HMEHKHHG_03659) and HMEHKHHG_01428) or (HMEHKHHG_03660 and HMEHKHHG_03659) or (HMEHKHHG_03660 and HMEHKHHG_00744)
   Rhea 28054

87. Formyl-CoA Transferase (FORCT), EC 2.8.3.16
   formyl-CoA(4-) + oxalate(2-) <-> formate + oxalyl-CoA(5-)  (cytosol)
   Genes: HMEHKHHG_01737
   Rhea 16545

88. Oxalyl-CoA decarboxylase (OXCDC), EC 4.1.1.8
   hydron + oxalyl-CoA(5-) -> CO2 + formyl-CoA(4-)  (cytosol)
   Genes: HMEHKHHG_01738
   Rhea 19333

89. 2-methylcitrate synthase (MCITS), EC 2.3.3.5
   H2O + oxaloacetate(2-) + propionyl-CoA(4-) -> 2-methylcitrate(3-) + coenzyme A(4-) + hydron  (cytosol)
   Genes: HMEHKHHG_04309
   Rhea 57492

90. 2-methylcitrate dehydratase (MCITD), EC 4.2.1.79
   2-methylcitrate(3-) -> (Z)-but-2-ene-1,2,3-tricarboxylate + H2O  (cytosol)
   Genes: HMEHKHHG_04308
   Rhea 57496

91. 2-methylisocitrate dehydratase (MICITDr), EC 4.2.1.99
   (Z)-but-2-ene-1,2,3-tricarboxylate + H2O <-> (2S,3R)-3-hydroxybutane-1,2,3-tricarboxylate  (cytosol)
   Genes: HMEHKHHG_04590
   Rhea 17941

92. methylisocitrate lyase (MCITL2), EC 4.1.3.30
   (2S,3R)-3-hydroxybutane-1,2,3-tricarboxylate <-> pyruvate + succinate(2-)  (cytosol)
   Genes: HMEHKHHG_04310
   Rhea 16809

93. 2-dehydro-3-deoxy-6-phosphogalactonate aldolase (DDPGALA), EC 4.1.2.21, 4.1.2.55
   6-phosphonato-2-dehydro-3-deoxy-D-galactate(3-) <-> glyceraldehyde 3-phosphate(2-) + pyruvate  (cytosol)
   Genes: HMEHKHHG_00060

94. Glyceraldehyde-3-phosphate phosphatase (GAPP)
   glyceraldehyde 3-phosphate(2-) + H2O -> D-glyceraldehyde + phosphate  (cytosol)
   Genes: HMEHKHHG_02589

95. 2-keto-3-deoxy-L-rhamnonate aldolase (LKDRA)
   2-dehydro-3-deoxy-L-rhamnonate <-> (S)-lactaldehyde + pyruvate  (cytosol)
   Genes: HMEHKHHG_01850
   Rhea 25784

96. lacaldehyde reductase (S-propane-1,2-diol forming) (LCARSyi)
   hydron + (S)-lactaldehyde + NADPH(4-) -> (S)-propane-1,2-diol + NADP(3-)  (cytosol)
   Genes: HMEHKHHG_04316

97. 1,3-propanediol dehydrogenase (13PPDH2)
   3-hydroxypropanal + hydron + NADPH(4-) <-> propane-1,3-diol + NADP(3-)  (cytosol)
   Genes: HMEHKHHG_00915
   Rhea 35599

98. acrylyl-CoA reductase (PCNO), EC 1.3.1.-, 1.3.1.84
   NADP(3-) + propionyl-CoA(4-) <-> hydron + NADPH(4-) + acryloyl-CoA(4-)  (cytosol)
   Genes: HMEHKHHG_00611
   Rhea 26454

99. 2,5-diketo-D-gluconate reductase (NADH) (DKGLCNR2x)
   2,5-didehydro-D-gluconate + hydron + NADH(2-) -> 5-dehydro-D-gluconate + NAD(1-)  (cytosol)
   Genes: HMEHKHHG_05296
   Rhea 30103

100. 3-Hydroxypropanal Dehydrogenase (3HPADHi)
   3-hydroxypropanal + H2O + NAD(1-) -> 3-hydroxypropionate + 2 hydron + NADH(2-)  (cytosol)
   Genes: HMEHKHHG_03028
   Rhea 59432

101. 2-Dehydro-L-gulonate reductase to gluconate (NADPH) (2DGULRGy)
   2-dehydro-L-idonate + hydron + NADPH(4-) -> D-gluconate + NADP(3-)  (cytosol)
   Genes: HMEHKHHG_05296

102. Dihydropteridine reductase (__Ecoli_panGEMs__DHPTDNR)
   6,7-Dihydropteridine + 3 hydron + NADPH(4-) -> 5,6,7,8-tetrahydropteridine + NADP(3-)  (cytosol)
   Genes: HMEHKHHG_04048

103. Dihydropteridine reductase (NADH) (__Ecoli_panGEMs__DHPTDNRN)
   6,7-Dihydropteridine + 3 hydron + NADH(2-) -> 5,6,7,8-tetrahydropteridine + NAD(1-)  (cytosol)
   Genes: HMEHKHHG_04048

104. NADPH-dependent curcumin reductase (CURR)
   curcumin + hydron + NADPH(4-) -> dihydrocurcumin + NADP(3-)  (cytosol)
   Genes: HMEHKHHG_02909
   Rhea 34819

105. NADPH-dependent dihydrocurcumin reductase (DHCURR)
   dihydrocurcumin + hydron + NADPH(4-) -> NADP(3-) + tetrahydrocurcumin  (cytosol)
   Genes: HMEHKHHG_02909
   Rhea 34811

106. myo-Inositol:oxygen oxidoreductase (INOSTO), EC 1.13.99.1
   myo-inositol + dioxygen <-> D-glucopyranuronate + H2O + hydron  (cytosol)
   Genes: HMEHKHHG_00388
   Rhea 23696

107. ring 1,2-phenylacetyl-CoA epoxidase (NADPH) (PACCOAE)
   hydron + NADPH(4-) + dioxygen + phenylacetyl-CoA(4-) -> H2O + NADP(3-) + 2-(1,2-epoxy-1,2-dihydrophenyl)acetyl-CoA(4-)  (cytosol)
   Genes: HMEHKHHG_02965 and HMEHKHHG_02968 and HMEHKHHG_02964 and HMEHKHHG_02967 and HMEHKHHG_02966
   Rhea 32171

108. ring 1,2-epoxyphenylacetyl-CoA isomerase (oxepin-CoA forming) (REPHACCOAI)
   2-(1,2-epoxy-1,2-dihydrophenyl)acetyl-CoA(4-) <-> 2-oxepin-2(3H)-ylideneacetyl-CoA(4-)  (cytosol)
   Genes: HMEHKHHG_02962
   Rhea 31843

109. 3-sulfolactaldehyde reductase (3SLAR)
   hydron + NADH(2-) + 3-sulfolactaldehyde(1-) -> 3-sulfopropanediol(1-) + NAD(1-)  (cytosol)
   Genes: GAP

110. 2-dehydro-3-deoxy-D-arabinonate Aldolase (2DDARAA)
   2-dehydro-3-deoxy-D-arabinonate <-> (Z)-1,2-ethenediol + pyruvate  (cytosol)
   Genes: GAP

111. 3-oxoadipyl-CoA thiolase (3OXCOAT), EC 2.3.1.16, 2.3.1.174
   coenzyme A(4-) + 3-oxoadipyl-CoA(5-) -> acetyl-CoA(4-) + succinyl-CoA(5-)  (cytosol)
   Genes: HMEHKHHG_02959
   Rhea 19481

112. acetyl-CoA:acetoacetyl-CoA transferase (ACACCT), EC 2.8.3.8, 2.8.3.9
   acetoacetate + acetyl-CoA(4-) -> acetoacetyl-CoA(4-) + acetate  (cytosol)
   Genes: HMEHKHHG_02622
   Rhea 27806